Path2Models BMID000000142600: Starch and sucrose metabolism
Organism: Bradyrhizobium oligotrophicum S58
23 reactions and 25 genes.
The model assigns no subsystems; reactions are grouped by the KEGG pathway of their KEGG reaction, so a group may be only a fragment of its pathway. Arrows are two-way because the pipeline did not curate directions.

1. alpha-D-Glucose 6-phosphate ketol-isomerase (MNXR35757_i), EC 5.3.1.9
   beta-D-fructofuranose 6-phosphate(2-) <=> alpha-D-glucose 6-phosphate(2-)  (intracellular)
   Genes: S58_RS08860 [S58_18100]
   KEGG R02740

2. alpha-D-Glucose 1-phosphate 1,6-phosphomutase (MNXR34277_i), EC 5.4.2.10, 5.4.2.2, 5.4.2.5, 5.4.2.6, 5.4.2.8
   alpha-D-glucose 6-phosphate(2-) <=> alpha-D-glucose 1-phosphate(2-)  (intracellular)
   Genes: pgm [S58_56220] or S58_RS33635 [S58_68600]
   KEGG R00959

3. UTP:alpha-D-glucose-1-phosphate uridylyltransferase (MNXR37123_i), EC 2.7.7.9
   H(+) + diphosphate(3-) + UDP-D-glucose(2-) <=> H(+) + UTP (3-) + alpha-D-glucose 1-phosphate(2-)  (intracellular)
   Genes: S58_RS05905 [S58_11960]
   KEGG R00289

4. UDP-glucose glucophosphohydrolase (MNXR39729_i), EC 3.6.1.45, 3.6.1.8, 3.6.1.9
   H2O + UDP-D-glucose(2-) <=> 2 H(+) + UMP(2-) + alpha-D-glucose 1-phosphate(2-)  (intracellular)
   Genes: mazG [S58_38990]
   KEGG R00287

5. CTP:alpha-D-glucose-1-phosphate cytidylyltransferase (MNXR33817_i), EC 2.7.7.33
   H(+) + diphosphate(3-) + CDP-D-glucose(2-) <=> H(+) + CTP(3-) + alpha-D-glucose 1-phosphate(2-)  (intracellular)
   Genes: S58_RS13950 [S58_28460]
   KEGG R00956

6. ATP:alpha-D-glucose-1-phosphate adenylyltransferase (MNXR33815_i), EC 2.7.7.27
   H(+) + ATP + alpha-D-glucose 1-phosphate(2-) <=> diphosphate(3-) + ADP-D-glucose  (intracellular)
   Genes: glgC [S58_09910]
   KEGG R00948

7. ADP-glucose:1,4-alpha-D-glucan 4-alpha-D-glucosyltransferase (MNXR59368_i), EC 2.4.1.21
   linear maltodextrin + ADP <=> ADP-D-glucose + linear maltodextrin  (intracellular)
   Genes: glgA [S58_09920] or glgA [S58_51570]
   KEGG R02421, R06049

8. 1,4-alpha-D-Glucan:1,4-alpha-D-glucan 6-alpha-D-(1,4-alpha-D-glucano)-transferase (MNXR59322_i), EC 2.4.1.18
   linear maltodextrin <=> starch  (intracellular)
   Genes: glgB [S58_18020] or S58_RS22405 [S58_45770]
   KEGG R02110, R06186

9. 1,4-alpha-D-Glucan glucanohydrolase (MNXR14946_i), EC 3.2.1.1
   starch <=> starch + H2O  (intracellular)
   Genes: treS [S58_18030] or S58_RS34990 [S58_71410]
   KEGG R02108, R06209

10. 1,4-alpha-D-Glucan:orthophosphate alpha-D-glucosyltransferase (MNXR59323_i), EC 2.4.1.1
   linear maltodextrin + alpha-D-glucose 1-phosphate(2-) <=> starch + phosphate  (intracellular)
   Genes: S58_RS33705 [S58_68740]
   KEGG R02111, R06185

11. R09995 (MNXR61295_i)
   alpha,alpha-trehalose <=> starch  (intracellular)
   Genes: treY [S58_17990] or treZ [S58_18000] or glgX [S58_18010] or glgX [S58_25880]
   KEGG R09995

12. 1,4-alpha-D-Glucan:1,4-alpha-D-glucan 4-alpha-D-glycosyltransferase (MNXR59801_i), EC 2.4.1.25
   maltose <=> D-glucopyranose + linear maltodextrin  (intracellular)
   Genes: malQ [S58_18040] or S58_RS34995 [S58_71420]
   KEGG R05196, R06069

13. ATP:alpha-D-glucose 6-phosphotransferase (MNXR14890_i), EC 2.7.1.1, 2.7.1.2
   H(+) + alpha-D-glucose 6-phosphate(2-) + ADP <=> ATP + alpha-D-glucose  (intracellular)
   Genes: glk [S58_59610]
   KEGG R01786

14. sucrose alpha-glucohydrolase (MNXR11052_i), EC 3.2.1.20, 3.2.1.21, 3.2.1.22, 3.2.1.26, 3.2.1.48
   sucrose + H2O <=> beta-D-fructofuranose + alpha-D-glucose  (intracellular)
   Genes: S58_RS34995 [S58_71420]
   KEGG R00802, R06088

15. maltose glucohydrolase (MNXR14508_i), EC 3.2.1.20
   maltose + H2O <=> 2 alpha-D-glucose  (intracellular)
   Genes: S58_RS34995 [S58_71420] or malQ [S58_18040]
   KEGG R00028, R06084

16. alpha-D-Glucose 6-phosphate phosphohydrolase (MNXR14892_i), EC 3.1.3.9
   H2O + alpha-D-glucose 6-phosphate(2-) <=> phosphate + alpha-D-glucose  (intracellular)
   Genes: glk [S58_59610]
   KEGG R01788

17. ATP:D-fructose 6-phosphotransferase (MNXR35952_i), EC 2.7.1.1, 2.7.1.4
   H(+) + ADP + beta-D-fructofuranose 6-phosphate(2-) <=> beta-D-fructofuranose + ATP  (intracellular)
   Genes: S58_RS04900 [S58_09900]
   KEGG R00760, R00867

18. UDPglucose:D-glucose-6-phosphate 1-alpha-D-glucosyltransferase (MNXR59394_i), EC 2.4.1.15
   H(+) + UDP + alpha,alpha-trehalose 6-phosphate(2-) <=> alpha-D-glucose 6-phosphate(2-) + UDP-D-glucose(2-)  (intracellular)
   Genes: S58_RS02680 [S58_05400]
   KEGG R02737, R06226

19. UDP-glucose:NAD+ 6-oxidoreductase (MNXR24865_i), EC 1.1.1.22
   H2O + UDP-D-glucose(2-) + 2 NAD(+) <=> 3 H(+) + 2 NADH(2-) + UDP-alpha-D-glucuronate(3-)  (intracellular)
   Genes: S58_RS33650 [S58_68630]
   KEGG R00286

20. UDP-glucuronate 4-epimerase (MNXR5459_i), EC 5.1.3.6
   UDP-alpha-D-galacturonate <=> UDP-alpha-D-glucuronate(3-)  (intracellular)
   Genes: S58_RS12410 [S58_25330]
   KEGG R01385

21. UDP-glucose:glycogen 4-alpha-D-glucosyltransferase (MNXR59419_i), EC 2.4.1.12
   UDP + Cellulose <=> UDP-D-glucose(2-) + Cellulose  (intracellular)
   Genes: S58_RS21820 [S58_44610]
   KEGG R02889, R06023

22. Trehalose-6-phosphate phosphohydrolase (MNXR5121_i), EC 3.1.3.12
   H2O + alpha,alpha-trehalose 6-phosphate(2-) <=> alpha,alpha-trehalose + phosphate  (intracellular)
   Genes: otsB [S58_05390]
   KEGG R02778, R06228

23. Maltose alpha-D-glucosylmutase (MNXR3648_i), EC 5.4.99.16, 5.4.99.6
   alpha,alpha-trehalose <=> maltose  (intracellular)
   Genes: treS [S58_18030] or S58_RS34990 [S58_71410]
   KEGG R01557, R06218

Genes: S58_RS08860, pgm, S58_RS33635, glk, S58_RS05905, S58_RS33650, S58_RS04900, mazG, S58_RS34995, S58_RS21820, S58_RS13950, S58_RS12410, S58_RS02680, glgC, glgB, S58_RS22405, otsB, treS, S58_RS34990, malQ, S58_RS33705, glgA, treY, treZ, glgX